One subsystem of AGORA2 Escherichia coli KTE158, a genome-scale metabolic model of Escherichia coli KTE158, version 2.01: 4 reactions and 2 genes.

1. Coniferyl aldehyde:NADP oxidoreductase
   Coniferaldehyde + H2O + NADP+ <=> Ferulate + 2 H+ + NADPH  (cytosol)
   Genes: A31C_RS13190 or WP_001299679.1

2. Coniferyl aldehyde:NAD oxidoreductase
   Coniferaldehyde + H2O + NAD+ <=> Ferulate + 2 H+ + NADH  (cytosol)
   Genes: WP_001299679.1 or A31C_RS13190

3. sinapoyl aldehyde:NADP oxidoreductase
   H2O + NADP+ + Sinapaldehyde <=> 2 H+ + NADPH + Sinapate  (cytosol)
   Genes: A31C_RS13190 or WP_001299679.1

4. sinapoyl aldehyde:NAD oxidoreductase
   H2O + NAD+ + Sinapaldehyde <=> 2 H+ + NADH + Sinapate  (cytosol)
   Genes: A31C_RS13190 or WP_001299679.1

Subsystem: Phenylpropanoid biosynthesis